Butanoate metabolism in Desulfosporosinus youngiae
Subsystem of 339862.0 (lanl/friendlyNets), a genome-scale metabolic model of Desulfosporosinus youngiae. It holds 3 reactions and 10 genes.
The model file names no subsystems; reactions are grouped by the subsystem or pathway that their identifiers have in BiGG, VMH, KEGG or MetaCyc, so a group may be only a fragment of its pathway.

1. Butanoyl-CoA:acetate CoA-transferase (rxn00875_c0), EC 2.8.3.8
   Butyryl-CoA + Acetate <-> Butyrate + Acetyl-CoA  (cytosol)
   Genes: EHQ89408.1 or EHQ88882.1 or EHQ89501.1 or EHQ89407.1

2. rxn02527 (rxn02527_c0), EC 1.1.1.-
   Butanal + NADH + H+ <-> n-Butanol + NAD  (cytosol)
   Genes: EHQ90894.1

3. Acetoacetate:CoA ligase (AMP-forming) (rxn00988_c0), EC 6.2.1.16
   ATP + CoA + Acetoacetate -> PPi + AMP + H+ + Acetoacetyl-CoA  (cytosol)
   Genes: EHQ91198.1 or EHQ88978.1 or EHQ89915.1 or EHQ91827.1 or EHQ87396.1

Genes: EHQ89408.1, EHQ88882.1, EHQ89501.1, EHQ89407.1, EHQ90894.1, EHQ91198.1, EHQ88978.1, EHQ89915.1, EHQ91827.1, EHQ87396.1